A KEGG organism pathway
Organism: Lacticaseibacillus paracasei BD-II (Prokaryotes > Bacteria > Bacilli > Lacticaseibacillus)
The steps and any description are KEGG's general ones. This genome's genes are matched to them by orthology.

[Reactions]
- Coproporphyrinogen III => Protoporphyrinogen IX. Coproporphyrinogen III + 2 S-Adenosyl-L-methionine <=> Protoporphyrinogen IX + 2 CO2 + 2 L-Methionine + 2 5'-Deoxyadenosine (R06895, EC 1.3.98.3). Catalysed by oxygen-independent coproporphyrinogen III oxidase: LCBD_1767.
- Protoporphyrin => Heme. Protoporphyrin + Fe2+ <=> Heme + 2 H+ (R00310, EC 4.98.1.1). Catalysed by protoporphyrin/coproporphyrin ferrochelatase: LCBD_2140.
- Cob(II)yrinate a,c diamide => Adenosyl cobyrinate a,c diamide. 2 ATP + 2 Cob(II)yrinate a,c diamide + [Reduced NADPH---hemoprotein reductase] <=> 2 Triphosphate + 2 Adenosyl cobyrinate a,c diamide + [Oxidized NADPH---hemoprotein reductase] (R12184, EC 2.5.1.17). Catalysed by cob(I)alamin adenosyltransferase: LCBD_2464.
- Coproporphyrin III => Fe-coproporphyrin III. Fe-coproporphyrin III + 2 H+ <=> Coproporphyrin III + Fe2+ (R11329, EC 4.99.1.9). Catalysed by protoporphyrin/coproporphyrin ferrochelatase: LCBD_2140.
- Cob(I)yrinate a,c diamide => Adenosyl cobyrinate a,c diamide. Cob(I)yrinate a,c diamide + ATP <=> Adenosyl cobyrinate a,c diamide + Triphosphate (R05220, EC 2.5.1.17). Catalysed by cob(I)alamin adenosyltransferase: LCBD_2464.
- Cob(I)alamin => Cobamide coenzyme. ATP + Cob(I)alamin <=> Triphosphate + Cobamide coenzyme (R01492, EC 2.5.1.17). Catalysed by cob(I)alamin adenosyltransferase: LCBD_2464.
- Cobinamide => Adenosyl cobinamide. ATP + Cobinamide <=> Triphosphate + Adenosyl cobinamide (R07268, EC 2.5.1.17). Catalysed by cob(I)alamin adenosyltransferase: LCBD_2464.

This pathway is Porphyrin metabolism - Lacticaseibacillus paracasei BD-II.
KEGG pathway lcs00860
Class: Metabolism > Metabolism of cofactors and vitamins
